Glycerolipid metabolism in Saccharomyces cerevisiae
Subsystem of Saccharomyces cerevisiae_ActSeekN-O-2881.031673918169 (SandraCastilloPriego/CarveFungi), a genome-scale metabolic model of Saccharomyces cerevisiae. It holds 13 reactions and 18 genes.
The model file names no subsystems; reactions are grouped by the subsystem or pathway that their identifiers have in BiGG, VMH, KEGG or MetaCyc, so a group may be only a fragment of its pathway.

1. D-Glyceraldehyde:NAD+ oxidoreductase (1.2.1.3) (UF00491_C)
   D-glyceraldehyde + H2O + NAD(1-) => D-glycerate + 2 H+ + NADH(2-)  (cytosol)
   Genes: NP_013892.1 or NP_013893.1

2. acyl-CoA:sn-glycerol-3-phosphate 1-O-acyltransferase (2.3.1.15) (UF00874_C)
   acyl-CoA + sn-glycerol 3-phosphate(2-) + 2 H+ => 1-acyl-sn-glycerol 3-phosphate + coenzyme A(4-)  (cytosol)

3. acyl-CoA:sn-glycerol-3-phosphate 1-O-acyltransferase (2.3.1.15) (UF00874_R)
   acyl-CoA + sn-glycerol 3-phosphate(2-) + 2 H+ => 1-acyl-sn-glycerol 3-phosphate + coenzyme A(4-)  (endoplasmic reticulum)

4. acyl-CoA:1-acyl-sn-glycerol-3-phosphate 2-O-acyltransferase (2.3.1.51) (UF01036_R)
   1-acyl-sn-glycerol 3-phosphate + acyl-CoA => coenzyme A(4-) + 2 H+ + phosphatidate  (endoplasmic reticulum)

5. ATP:glycerol 3-phosphotransferase (2.7.1.30) (UF01328_M)
   ATP(4-) + glycerol => ADP(3-) + sn-glycerol 3-phosphate(2-) + H+  (mitochondrion)
   Genes: NP_011831.1

6. 1-acylglycerol acylhydrolase (3.1.1.23) (UF01524_C)
   1-acylglycerol + H2O => fatty acid + glycerol  (cytosol)
   Genes: NP_012829.1 or NP_013937.1

7. glycerol:NADP+ 2-oxidoreductase (glycerone-forming) (1.1.1.156) (UF00060_C)
   glycerol + NADP(3-) <=> dihydroxyacetone + H+ + NADPH(4-)  (cytosol)
   Genes: NP_014763.1 or NP_010656.1

8. ATP:glycerone phosphotransferase (2.7.1.29) (UF01325_C)
   ATP(4-) + dihydroxyacetone => ADP(3-) + glycerone phosphate + H+  (cytosol)
   Genes: NP_116602.1

9. glycerol:NADP+ oxidoreductase (1.1.1.2|1.1.1.21|1.1.1.72|1.1.1.372) (UF00076_C)
   D-glyceraldehyde + H+ + NADPH(4-) => glycerol + NADP(3-)  (cytosol)
   Genes: NP_014051.3 or NP_010030.1 or NP_011972.1

10. sn-glycerol-3-phosphate phosphohydrolase (3.1.3.21) (UF01626_C)
   sn-glycerol 3-phosphate(2-) + H2O => glycerol + phosphate  (cytosol)
   Genes: NP_010984.3 or NP_012211.2

11. acyl-CoA:1.2-diacyl-sn-glycerol O-acyltransferase (2.3.1.20) (UF00969_C)
   1,2-diacyl-sn-glycerol + acyl-CoA + 2 H+ => coenzyme A(4-) + triglyceride  (cytosol)

12. triacylglycerol acylhydrolase (3.1.1.3) (UF01528_C)
   H2O + triglyceride => 1,2-diacyl-sn-glycerol + fatty acid  (cytosol)
   Genes: NP_010343.1 or NP_009994.2 or NP_012641.2

13. ATP:1.2-diacylglycerol 3-phosphotransferase (2.7.1.107) (UF01278_C)
   1,2-diacyl-sn-glycerol + ATP(4-) => ADP(3-) + H+ + phosphatidate  (cytosol)
   Genes: NP_010336.3 or NP_013449.1